One subsystem of AGORA2 Bacillus atrophaeus Detrick 2, a genome-scale metabolic model of Bacillus atrophaeus Detrick 2, version 2.01: 145 reactions and 30 genes.

1. 2-methylpropionyl-ACPmalonyl-[acyl-carrier-protein] C-acyltransferase (decarboxylating), EC 2.3.1.41
   2-methylpropionyl-ACP,isobutyryl-ACP + H+ + Malonyl-[acyl-carrier protein] → 4-methyl-3-oxo-pentanoyl-ACP + acyl carrier protein + CO2  (cytosol)
   Genes: (BATRDET2_RS06080 or BATRDET2_RS05095) and (BATRDET2_RS05100 or BATRDET2_RS18220)

2. 4-methyl-3-oxo-pentanoyl-ACPNADP+ oxidoreductase, EC 1.1.1.100
   4-methyl-3-oxo-pentanoyl-ACP + H+ + NADPH ⇌ 4-methyl-3-hydroxy-pentanoyl-ACP + NADP+  (cytosol)
   Genes: BATRDET2_RS15025 or BATRDET2_RS13360 or BATRDET2_RS20040 or BATRDET2_RS18230 or BATRDET2_RS01105

3. 3-methylbutanoyl-ACPmalonyl-[acyl-carrier-protein] C-acyltransferase (decarboxylating), EC 2.3.1.41
   3-methylbutanoyl-ACP,isovaleryl-ACP + H+ + Malonyl-[acyl-carrier protein] → 5-methyl-3-oxo-hexanoyl-ACP + acyl carrier protein + CO2  (cytosol)
   Genes: (BATRDET2_RS05100 or BATRDET2_RS18220) and (BATRDET2_RS05095 or BATRDET2_RS06080)

4. 5-methyl-3-oxo-hexanoyl-ACPNADP+ oxidoreductase, EC 1.1.1.100
   5-methyl-3-oxo-hexanoyl-ACP + H+ + NADPH ⇌ 5-methyl-3-hydroxy-hexanoyl-ACP + NADP+  (cytosol)
   Genes: BATRDET2_RS13360 or BATRDET2_RS15025 or BATRDET2_RS20040 or BATRDET2_RS01105 or BATRDET2_RS18230

5. 5-methyl-3-hydroxy-hexanoyl-ACP hydro-lyase, EC 4.2.1.59
   5-methyl-3-hydroxy-hexanoyl-ACP → 5-methyl-trans-hex-2-enoyl-ACP + H2O  (cytosol)

6. 5mthex2eACP[c][e]:nad[c]P+ oxidoreductase (A-specific), EC 1.3.1.10
   5-methyl-trans-hex-2-enoyl-ACP + H+ + NADPH → 5-methyl-hexanoyl-ACP + NADP+  (cytosol)
   Genes: BATRDET2_RS08845

7. 5-methyl-hexanoyl-ACPmalonyl-[acyl-carrier-protein] C-acyltransferase (decarboxylating), EC 2.3.1.41
   5-methyl-hexanoyl-ACP + H+ + Malonyl-[acyl-carrier protein] → 7-methyl-3-oxo-octanoyl-ACP + acyl carrier protein + CO2  (cytosol)
   Genes: (BATRDET2_RS05095 or BATRDET2_RS06080) and (BATRDET2_RS18220 or BATRDET2_RS05100)

8. 7-methyl-3-oxo-octanoyl-ACPNADP+ oxidoreductase, EC 1.1.1.100
   7-methyl-3-oxo-octanoyl-ACP + H+ + NADPH ⇌ 7-methyl-3-hydroxy-octanoyl-ACP + NADP+  (cytosol)
   Genes: BATRDET2_RS20040 or BATRDET2_RS15025 or BATRDET2_RS13360 or BATRDET2_RS18230 or BATRDET2_RS01105

9. 7-methyl-3-hydroxy-octanoyl-ACP hydro-lyase, EC 4.2.1.59
   7-methyl-3-hydroxy-octanoyl-ACP → 7-methyl-trans-oct-2-enoyl-ACP + H2O  (cytosol)

10. 7mtoct2eACP[c][e]:nad[c]P+ oxidoreductase (A-specific), EC 1.3.1.10
   7-methyl-trans-oct-2-enoyl-ACP + H+ + NADPH → 7-methyl-octanoyl-ACP + NADP+  (cytosol)
   Genes: BATRDET2_RS08845

11. 7-methyl-octanoyl-ACPmalonyl-[acyl-carrier-protein] C-acyltransferase (decarboxylating), EC 2.3.1.41
   7-methyl-octanoyl-ACP + H+ + Malonyl-[acyl-carrier protein] → 9-methyl-3-oxo-decanoyl-ACP + acyl carrier protein + CO2  (cytosol)
   Genes: (BATRDET2_RS05100 or BATRDET2_RS18220) and (BATRDET2_RS05095 or BATRDET2_RS06080)

12. 9-methyl-3-oxo-decanoyl-ACPNADP+ oxidoreductase, EC 1.1.1.100
   9-methyl-3-oxo-decanoyl-ACP + H+ + NADPH ⇌ 9-methyl-3-hydroxy-decanoyl-ACP + NADP+  (cytosol)
   Genes: BATRDET2_RS20040 or BATRDET2_RS15025 or BATRDET2_RS13360 or BATRDET2_RS18230 or BATRDET2_RS01105

13. 9-methyl-3-hydroxy-decanoyl-ACP hydro-lyase, EC 4.2.1.59
   9-methyl-3-hydroxy-decanoyl-ACP → 9-methyl-trans-dec-2-enoyl-ACP + H2O  (cytosol)

14. 9mtdec2eACP[c][e]:nad[c]P+ oxidoreductase (A-specific, EC 1.3.1.10
   9-methyl-trans-dec-2-enoyl-ACP + H+ + NADPH → 9-methyl-decanoyl-ACP + NADP+  (cytosol)
   Genes: BATRDET2_RS08845

15. 9-methyl-decanoyl-ACPmalonyl-[acyl-carrier-protein] C-acyltransferase (decarboxylating), EC 2.3.1.41
   9-methyl-decanoyl-ACP + H+ + Malonyl-[acyl-carrier protein] → 11-methyl-3-oxo-dodecanoyl-ACP + acyl carrier protein + CO2  (cytosol)
   Genes: (BATRDET2_RS18220 or BATRDET2_RS05100) and (BATRDET2_RS05095 or BATRDET2_RS06080)

16. 11-methyl-3-oxo-dodecanoyl-ACPNADP+ oxidoreductase, EC 1.1.1.100
   11-methyl-3-oxo-dodecanoyl-ACP + H+ + NADPH ⇌ 11-methyl-3-hydroxy-dodecanoyl-ACP + NADP+  (cytosol)
   Genes: BATRDET2_RS01105 or BATRDET2_RS18230 or BATRDET2_RS20040 or BATRDET2_RS13360 or BATRDET2_RS15025

17. 11-methyl-3-hydroxy-dodecanoyl-ACP hydro-lyase, EC 4.2.1.59
   11-methyl-3-hydroxy-dodecanoyl-ACP → 11-methyl-trans-dodec-2-enoyl-ACP + H2O  (cytosol)

18. 11mtddec2eACP[c][e]:nad[c]P+ oxidoreductase (A-specific), EC 1.3.1.10
   11-methyl-trans-dodec-2-enoyl-ACP + H+ + NADPH → 11-methyl-dodecanoyl-ACP + NADP+  (cytosol)
   Genes: BATRDET2_RS08845

19. 11-methyl-dodecanoyl-ACPmalonyl-[acyl-carrier-protein] C-acyltransferase (decarboxylating), EC 2.3.1.41
   11-methyl-dodecanoyl-ACP + H+ + Malonyl-[acyl-carrier protein] → 13-methyl-3-oxo-tetra-decanoyl-ACP + acyl carrier protein + CO2  (cytosol)
   Genes: (BATRDET2_RS05100 or BATRDET2_RS18220) and (BATRDET2_RS06080 or BATRDET2_RS05095)

20. 13-methyl-3-oxo-tetra-decanoyl-ACPNADP+ oxidoreductase, EC 1.1.1.100
   13-methyl-3-oxo-tetra-decanoyl-ACP + H+ + NADPH ⇌ 13-methyl-3-hydroxy-tetra-decanoyl-ACP + NADP+  (cytosol)
   Genes: BATRDET2_RS20040 or BATRDET2_RS15025 or BATRDET2_RS13360 or BATRDET2_RS18230 or BATRDET2_RS01105

21. 13-methyl-3-hydroxy-tetra-decanoyl-ACP hydro-lyase, EC 4.2.1.59
   13-methyl-3-hydroxy-tetra-decanoyl-ACP → 13-methyl-trans-tetra-dec-2-enoyl-ACP + H2O  (cytosol)

22. 13mtmrs2eACP[c][e]:nad[c]P+ oxidoreductase (A-specific), EC 1.3.1.10
   13-methyl-trans-tetra-dec-2-enoyl-ACP + H+ + NADPH → 13-methyl-tetra-decanoyl-ACP + NADP+  (cytosol)
   Genes: BATRDET2_RS08845

23. 13-methyl-tetra-decanoyl-ACPmalonyl-[acyl-carrier-protein] C-acyltransferase (decarboxylating), EC 2.3.1.41
   13-methyl-tetra-decanoyl-ACP + H+ + Malonyl-[acyl-carrier protein] → 15-methyl-3-oxo-hexa-decanoyl-ACP + acyl carrier protein + CO2  (cytosol)
   Genes: (BATRDET2_RS05095 or BATRDET2_RS06080) and (BATRDET2_RS05100 or BATRDET2_RS18220)

24. 15-methyl-3-oxo-hexa-decanoyl-ACPNADP+ oxidoreductase, EC 1.1.1.100
   15-methyl-3-oxo-hexa-decanoyl-ACP + H+ + NADPH ⇌ 15-methyl-3-hydroxy-hexa-decanoyl-ACP + NADP+  (cytosol)
   Genes: BATRDET2_RS20040 or BATRDET2_RS15025 or BATRDET2_RS13360 or BATRDET2_RS18230 or BATRDET2_RS01105

25. 15-methyl-3-hydroxy-hexa-decanoyl-ACP hydro-lyase, EC 4.2.1.59
   15-methyl-3-hydroxy-hexa-decanoyl-ACP → 15-methyl-trans-hexa-dec-2-enoyl-ACP + H2O  (cytosol)

26. 15mtpalm2eACP[c][e]:nad[c]P+ oxidoreductase (A-specific), EC 1.3.1.10
   15-methyl-trans-hexa-dec-2-enoyl-ACP + H+ + NADPH → 15-methyl-hexa-decanoyl-ACP + NADP+  (cytosol)
   Genes: BATRDET2_RS08845

27. 15-methyl-trans-hexa-dec-2-enoyl-ACPNAD+ oxidoreductase (A-specific), EC 1.3.1.9
   15-methyl-trans-hexa-dec-2-enoyl-ACP + H+ + NADH → 15-methyl-hexa-decanoyl-ACP + NAD+  (cytosol)
   Genes: BATRDET2_RS05300

28. 13-methyl-trans-tetra-dec-2-enoyl-ACPNAD+ oxidoreductase (A-specific), EC 1.3.1.9
   13-methyl-trans-tetra-dec-2-enoyl-ACP + H+ + NADH → 13-methyl-tetra-decanoyl-ACP + NAD+  (cytosol)
   Genes: BATRDET2_RS05300

29. 11-methyl-trans-dodec-2-enoyl-ACPNAD+ oxidoreductase (A-specific), EC 1.3.1.9
   11-methyl-trans-dodec-2-enoyl-ACP + H+ + NADH → 11-methyl-dodecanoyl-ACP + NAD+  (cytosol)
   Genes: BATRDET2_RS05300

30. 9-methyl-trans-dec-2-enoyl-ACPNAD+ oxidoreductase (A-specific), EC 1.3.1.9
   9-methyl-trans-dec-2-enoyl-ACP + H+ + NADH → 9-methyl-decanoyl-ACP + NAD+  (cytosol)
   Genes: BATRDET2_RS05300

31. 7-methyl-trans-oct-2-enoyl-ACPNAD+ oxidoreductase (A-specific), EC 1.3.1.9
   7-methyl-trans-oct-2-enoyl-ACP + H+ + NADH → 7-methyl-octanoyl-ACP + NAD+  (cytosol)
   Genes: BATRDET2_RS05300

32. 5-methyl-trans-hex-2-enoyl-ACPNAD+ oxidoreductase (A-specific), EC 1.3.1.9
   5-methyl-trans-hex-2-enoyl-ACP + H+ + NADH → 5-methyl-hexanoyl-ACP + NAD+  (cytosol)
   Genes: BATRDET2_RS05300

33. 4-methyl-3-oxo-hexanoyl-ACPmalonyl-[acyl-carrier-protein] C-acyltransferase (decarboxylating), EC 2.3.1.41
   2-methylbutanoyl-ACP,2-methylbutyryl-ACP + H+ + Malonyl-[acyl-carrier protein] → 4-methyl-3-oxo-hexanoyl-ACP + acyl carrier protein + CO2  (cytosol)
   Genes: (BATRDET2_RS05100 or BATRDET2_RS18220) and (BATRDET2_RS05095 or BATRDET2_RS06080)

34. 4-methyl-3-oxo-hexanoyl-ACPNADP+ oxidoreductase, EC 1.1.1.100
   4-methyl-3-oxo-hexanoyl-ACP + H+ + NADPH ⇌ 4-methyl-3-hydroxy-hexanoyl-ACP + NADP+  (cytosol)
   Genes: BATRDET2_RS18230 or BATRDET2_RS01105 or BATRDET2_RS20040 or BATRDET2_RS15025 or BATRDET2_RS13360

35. 4-methyl-3-hydroxy-hexanoyl-ACP hydro-lyase, EC 4.2.1.59
   4-methyl-3-hydroxy-hexanoyl-ACP → 4-methyl-trans-hex-2-enoyl-ACP + H2O  (cytosol)

36. 4mthex2eACP[c][e]:nad[c]P+ oxidoreductase (A-specific), EC 1.3.1.10
   4-methyl-trans-hex-2-enoyl-ACP + H+ + NADPH → 4-methyl-hexanoyl-ACP + NADP+  (cytosol)
   Genes: BATRDET2_RS08845

37. 4-methyl-hexanoyl-ACPmalonyl-[acyl-carrier-protein] C-acyltransferase (decarboxylating), EC 2.3.1.41
   4-methyl-hexanoyl-ACP + H+ + Malonyl-[acyl-carrier protein] → 6-methyl-3-oxo-octanoyl-ACP + acyl carrier protein + CO2  (cytosol)
   Genes: (BATRDET2_RS06080 or BATRDET2_RS05095) and (BATRDET2_RS05100 or BATRDET2_RS18220)

38. 6-methyl-3-oxo-octanoyl-ACPNADP+ oxidoreductase, EC 1.1.1.100
   6-methyl-3-oxo-octanoyl-ACP + H+ + NADPH ⇌ 6-methyl-3-hydroxy-octanoyl-ACP + NADP+  (cytosol)
   Genes: BATRDET2_RS18230 or BATRDET2_RS01105 or BATRDET2_RS15025 or BATRDET2_RS13360 or BATRDET2_RS20040

39. 6-methyl-3-hydroxy-octanoyl-ACP hydro-lyase, EC 4.2.1.59
   6-methyl-3-hydroxy-octanoyl-ACP → 6-methyl-trans-oct-2-enoyl-ACP + H2O  (cytosol)

40. 6mtoct2eACP[c][e]:nad[c]P+ oxidoreductase (A-specific), EC 1.3.1.10
   6-methyl-trans-oct-2-enoyl-ACP + H+ + NADPH → 6-methyl-octanoyl-ACP + NADP+  (cytosol)
   Genes: BATRDET2_RS08845

41. 6-methyl-octanoyl-ACPmalonyl-[acyl-carrier-protein] C-acyltransferase (decarboxylating), EC 2.3.1.41
   6-methyl-octanoyl-ACP + H+ + Malonyl-[acyl-carrier protein] → 8-methyl-3-oxo-decanoyl-ACP + acyl carrier protein + CO2  (cytosol)
   Genes: (BATRDET2_RS05100 or BATRDET2_RS18220) and (BATRDET2_RS06080 or BATRDET2_RS05095)

42. 8-methyl-3-oxo-decanoyl-ACPNADP+ oxidoreductase, EC 1.1.1.100
   8-methyl-3-oxo-decanoyl-ACP + H+ + NADPH ⇌ 8-methyl-3-hydroxy-decanoyl-ACP + NADP+  (cytosol)
   Genes: BATRDET2_RS20040 or BATRDET2_RS13360 or BATRDET2_RS15025 or BATRDET2_RS01105 or BATRDET2_RS18230

43. 8-methyl-3-hydroxy-decanoyl-ACP hydro-lyase, EC 4.2.1.59
   8-methyl-3-hydroxy-decanoyl-ACP → 8-methyl-trans-dec-2-enoyl-ACP + H2O  (cytosol)

44. 8mtdec2eACP[c][e]:nad[c]P+ oxidoreductase (A-specific), EC 1.3.1.10
   8-methyl-trans-dec-2-enoyl-ACP + H+ + NADPH → 8-methyl-decanoyl-ACP + NADP+  (cytosol)
   Genes: BATRDET2_RS08845

45. 8-methyl-decanoyl-ACPmalonyl-[acyl-carrier-protein] C-acyltransferase (decarboxylating), EC 2.3.1.41
   8-methyl-decanoyl-ACP + H+ + Malonyl-[acyl-carrier protein] → 10-methyl-3-oxo-dodecanoyl-ACP + acyl carrier protein + CO2  (cytosol)
   Genes: (BATRDET2_RS05095 or BATRDET2_RS06080) and (BATRDET2_RS18220 or BATRDET2_RS05100)

46. 10-methyl-3-oxo-dodecanoyl-ACPNADP+ oxidoreductase, EC 1.1.1.100
   10-methyl-3-oxo-dodecanoyl-ACP + H+ + NADPH ⇌ 10-methyl-3-hydroxy-dodecanoyl-ACP + NADP+  (cytosol)
   Genes: BATRDET2_RS01105 or BATRDET2_RS18230 or BATRDET2_RS13360 or BATRDET2_RS15025 or BATRDET2_RS20040

47. 10-methyl-3-hydroxy-dodecanoyl-ACP hydro-lyase, EC 4.2.1.59
   10-methyl-3-hydroxy-dodecanoyl-ACP → 10-methyl-trans-dodec-2-enoyl-ACP + H2O  (cytosol)

48. 10mtddec2eACP[c][e]:nad[c]P+ oxidoreductase (A-specific), EC 1.3.1.10
   10-methyl-trans-dodec-2-enoyl-ACP + H+ + NADPH → 10-methyl-dodecanoyl-ACP + NADP+  (cytosol)
   Genes: BATRDET2_RS08845

49. 10-methyl-dodecanoyl-ACPmalonyl-[acyl-carrier-protein] C-acyltransferase (decarboxylating), EC 2.3.1.41
   10-methyl-dodecanoyl-ACP + H+ + Malonyl-[acyl-carrier protein] → 12-methyl-3-oxo-tetra-decanoyl-ACP + acyl carrier protein + CO2  (cytosol)
   Genes: (BATRDET2_RS05100 or BATRDET2_RS18220) and (BATRDET2_RS05095 or BATRDET2_RS06080)

50. 12-methyl-3-oxo-tetra-decanoyl-ACPNADP+ oxidoreductase, EC 1.1.1.100
   12-methyl-3-oxo-tetra-decanoyl-ACP + H+ + NADPH ⇌ 12-methyl-3-hydroxy-tetra-decanoyl-ACP + NADP+  (cytosol)
   Genes: BATRDET2_RS20040 or BATRDET2_RS15025 or BATRDET2_RS13360 or BATRDET2_RS18230 or BATRDET2_RS01105

51. 12-methyl-3-hydroxy-tetra-decanoyl-ACP hydro-lyase, EC 4.2.1.59
   12-methyl-3-hydroxy-tetra-decanoyl-ACP → 12-methyl-trans-tetra-dec-2-enoyl-ACP + H2O  (cytosol)

52. 12mtmrs2eACP[c][e]:nad[c]P+ oxidoreductase (A-specific), EC 1.3.1.10
   12-methyl-trans-tetra-dec-2-enoyl-ACP + H+ + NADPH → 12-methyl-tetra-decanoyl-ACP + NADP+  (cytosol)
   Genes: BATRDET2_RS08845

53. 12-methyl-tetra-decanoyl-ACPmalonyl-[acyl-carrier-protein] C-acyltransferase (decarboxylating), EC 2.3.1.41
   12-methyl-tetra-decanoyl-ACP + H+ + Malonyl-[acyl-carrier protein] → 14-methyl-3-oxo-hexa-decanoyl-ACP + acyl carrier protein + CO2  (cytosol)
   Genes: (BATRDET2_RS05100 or BATRDET2_RS18220) and (BATRDET2_RS06080 or BATRDET2_RS05095)

54. 14-methyl-3-oxo-hexa-decanoyl-ACPNADP+ oxidoreductase, EC 1.1.1.100
   14-methyl-3-oxo-hexa-decanoyl-ACP + H+ + NADPH ⇌ 14-methyl-3-hydroxy-hexa-decanoyl-ACP + NADP+  (cytosol)
   Genes: BATRDET2_RS20040 or BATRDET2_RS13360 or BATRDET2_RS15025 or BATRDET2_RS01105 or BATRDET2_RS18230

55. 14-methyl-3-hydroxy-hexa-decanoyl-ACP hydro-lyase, EC 4.2.1.59
   14-methyl-3-hydroxy-hexa-decanoyl-ACP → 14-methyl-trans-hexa-dec-2-enoyl-ACP + H2O  (cytosol)

56. 14mtpalm2eACP[c][e]:nad[c]P+ oxidoreductase (A-specific), EC 1.3.1.10
   14-methyl-trans-hexa-dec-2-enoyl-ACP + H+ + NADPH → 14-methyl-hexa-decanoyl-ACP + NADP+  (cytosol)
   Genes: BATRDET2_RS08845

57. 14-methyl-trans-hexa-dec-2-enoyl-ACPNAD+ oxidoreductase (A-specific), EC 1.3.1.9
   14-methyl-trans-hexa-dec-2-enoyl-ACP + H+ + NADH → 14-methyl-hexa-decanoyl-ACP + NAD+  (cytosol)
   Genes: BATRDET2_RS05300

58. 12-methyl-trans-tetra-dec-2-enoyl-ACPNAD+ oxidoreductase (A-specific), EC 1.3.1.9
   12-methyl-trans-tetra-dec-2-enoyl-ACP + H+ + NADH → 12-methyl-tetra-decanoyl-ACP + NAD+  (cytosol)
   Genes: BATRDET2_RS05300

59. 10-methyl-trans-dodec-2-enoyl-ACPNAD+ oxidoreductase (A-specific), EC 1.3.1.9
   10-methyl-trans-dodec-2-enoyl-ACP + H+ + NADH → 10-methyl-dodecanoyl-ACP + NAD+  (cytosol)
   Genes: BATRDET2_RS05300

60. 8-methyl-trans-dec-2-enoyl-ACPNAD+ oxidoreductase (A-specific), EC 1.3.1.9
   8-methyl-trans-dec-2-enoyl-ACP + H+ + NADH → 8-methyl-decanoyl-ACP + NAD+  (cytosol)
   Genes: BATRDET2_RS05300

61. 6-methyl-trans-oct-2-enoyl-ACPNAD+ oxidoreductase (A-specific), EC 1.3.1.9
   6-methyl-trans-oct-2-enoyl-ACP + H+ + NADH → 6-methyl-octanoyl-ACP + NAD+  (cytosol)
   Genes: BATRDET2_RS05300

62. 4-methyl-trans-hex-2-enoyl-ACPNAD+ oxidoreductase (A-specific), EC 1.3.1.9
   4-methyl-trans-hex-2-enoyl-ACP + H+ + NADH → 4-methyl-hexanoyl-ACP + NAD+  (cytosol)
   Genes: BATRDET2_RS05300

63. enoyl-[acyl-carrier-protein] reductase (NADH) (n-C10:0), EC 1.3.1.9
   H+ + NADH + trans-Dec-2-enoyl-[acyl-carrier protein] → Decanoyl-ACP (n-C10:0ACP) + NAD+  (cytosol)
   Genes: BATRDET2_RS05300

64. 3-oxoacyl-[acyl-carrier-protein] synthase (n-C12:0), EC 2.3.1.41
   Decanoyl-ACP (n-C10:0ACP) + H+ + Malonyl-[acyl-carrier protein] → 3-Oxododecanoyl-[acyl-carrier protein] + acyl carrier protein + CO2  (cytosol)
   Genes: (BATRDET2_RS05100 or BATRDET2_RS18220) and (BATRDET2_RS06080 or BATRDET2_RS05095)

65. 3-oxoacyl-[acyl-carrier-protein] reductase (n-C12:0), EC 1.1.1.100
   3-Oxododecanoyl-[acyl-carrier protein] + H+ + NADPH ⇌ (R)-3-Hydroxydodecanoyl-[acyl-carrier protein] + NADP+  (cytosol)
   Genes: BATRDET2_RS18230 or BATRDET2_RS01105 or BATRDET2_RS20040 or BATRDET2_RS15025 or BATRDET2_RS13360

66. enoyl-[acyl-carrier-protein] reductase (NADPH) (n-C10:0), EC 1.3.1.10
   H+ + NADPH + trans-Dec-2-enoyl-[acyl-carrier protein] → Decanoyl-ACP (n-C10:0ACP) + NADP+  (cytosol)
   Genes: BATRDET2_RS08845

67. 10mtundec2eACP[c][e]:nad[c]P+ oxidoreductase (A-specific), EC 1.3.1.10
   10-methyl-trans-undec-2-enoyl-ACP + H+ + NADPH → 10-methyl-undecanoyl-ACP + NADP+  (cytosol)
   Genes: BATRDET2_RS08845

68. 10-methyl-undecanoyl-ACPmalonyl-[acyl-carrier-protein] C-acyltransferase (decarboxylating), EC 2.3.1.41
   10-methyl-undecanoyl-ACP + H+ + Malonyl-[acyl-carrier protein] → 12-methyl-3-oxo-tridecanoyl-ACP + acyl carrier protein + CO2  (cytosol)
   Genes: (BATRDET2_RS05100 or BATRDET2_RS18220) and (BATRDET2_RS06080 or BATRDET2_RS05095)

69. 12-methyl-3-oxo-tridecanoyl-ACPNADP+ oxidoreductase, EC 1.1.1.100
   12-methyl-3-oxo-tridecanoyl-ACP + H+ + NADPH ⇌ 12-methyl-3-hydroxy-tridecanoyl-ACP + NADP+  (cytosol)
   Genes: BATRDET2_RS18230 or BATRDET2_RS01105 or BATRDET2_RS15025 or BATRDET2_RS13360 or BATRDET2_RS20040

70. 10-methyl-trans-undec-2-enoyl-ACPNAD+ oxidoreductase (A-specific), EC 1.3.1.9
   10-methyl-trans-undec-2-enoyl-ACP + H+ + NADH → 10-methyl-undecanoyl-ACP + NAD+  (cytosol)
   Genes: BATRDET2_RS05300

71. enoyl-[acyl-carrier-protein] reductase (NADH) (n-C12:0), EC 1.3.1.9
   H+ + NADH + trans-Dodec-2-enoyl-[acyl-carrier protein] → Dodecanoyl-ACP (n-C12:0ACP) + NAD+  (cytosol)
   Genes: BATRDET2_RS05300

72. 3-oxoacyl-[acyl-carrier-protein] synthase (n-C14:0), EC 2.3.1.41
   Dodecanoyl-ACP (n-C12:0ACP) + H+ + Malonyl-[acyl-carrier protein] → 3-Oxotetradecanoyl-[acyl-carrier protein] + acyl carrier protein + CO2  (cytosol)
   Genes: (BATRDET2_RS05095 or BATRDET2_RS06080) and (BATRDET2_RS18220 or BATRDET2_RS05100)

73. 3-oxoacyl-[acyl-carrier-protein] reductase (n-C14:0), EC 1.1.1.100
   3-Oxotetradecanoyl-[acyl-carrier protein] + H+ + NADPH ⇌ (R)-3-Hydroxytetradecanoyl-[acyl-carrier protein] + NADP+  (cytosol)
   Genes: BATRDET2_RS13360 or BATRDET2_RS15025 or BATRDET2_RS20040 or BATRDET2_RS01105 or BATRDET2_RS18230

74. enoyl-[acyl-carrier-protein] reductase (NADPH) (n-C12:0), EC 1.3.1.10
   H+ + NADPH + trans-Dodec-2-enoyl-[acyl-carrier protein] → Dodecanoyl-ACP (n-C12:0ACP) + NADP+  (cytosol)
   Genes: BATRDET2_RS08845

75. 12mttritec2eACP[c][e]:nad[c]P+ oxidoreductase (A-specific), EC 1.3.1.10
   12-methyl-trans-tridec-2-enoyl-ACP + H+ + NADPH → 12-methyl-tridecanoyl-ACP + NADP+  (cytosol)
   Genes: BATRDET2_RS08845

76. 12-methyl-tridecanoyl-ACPmalonyl-[acyl-carrier-protein] C-acyltransferase (decarboxylating), EC 2.3.1.41
   12-methyl-tridecanoyl-ACP + H+ + Malonyl-[acyl-carrier protein] → 14-methyl-3-oxo-pentadecanoyl-ACP + acyl carrier protein + CO2  (cytosol)
   Genes: (BATRDET2_RS18220 or BATRDET2_RS05100) and (BATRDET2_RS06080 or BATRDET2_RS05095)

77. 14-methyl-3-oxo-pentadecanoyl-ACPNADP+ oxidoreductase, EC 1.1.1.100
   14-methyl-3-oxo-pentadecanoyl-ACP + H+ + NADPH ⇌ 14-methyl-3-hydroxy-pentadecanoyl-ACP + NADP+  (cytosol)
   Genes: BATRDET2_RS15025 or BATRDET2_RS13360 or BATRDET2_RS20040 or BATRDET2_RS18230 or BATRDET2_RS01105

78. 12-methyl-trans-tridec-2-enoyl-ACPNAD+ oxidoreductase (A-specific), EC 1.3.1.9
   12-methyl-trans-tridec-2-enoyl-ACP + H+ + NADH → 12-methyl-tridecanoyl-ACP + NAD+  (cytosol)
   Genes: BATRDET2_RS05300

79. enoyl-[acyl-carrier-protein] reductase (NADH) (n-C14:0), EC 1.3.1.9
   H+ + NADH + trans-Tetradec-2-enoyl-[acyl-carrier protein] → Myristoyl-ACP (n-C14:0ACP) + NAD+  (cytosol)
   Genes: BATRDET2_RS05300

80. 3-oxoacyl-[acyl-carrier-protein] synthase (n-C16:0), EC 2.3.1.41
   H+ + Malonyl-[acyl-carrier protein] + Myristoyl-ACP (n-C14:0ACP) → 3-Oxohexadecanoyl-[acyl-carrier protein] + acyl carrier protein + CO2  (cytosol)
   Genes: (BATRDET2_RS18220 or BATRDET2_RS05100) and (BATRDET2_RS06080 or BATRDET2_RS05095)

81. 3-oxoacyl-[acyl-carrier-protein] reductase (n-C16:0), EC 1.1.1.100
   3-Oxohexadecanoyl-[acyl-carrier protein] + H+ + NADPH ⇌ R-3-hydroxypalmitoyl-[acyl-carrier protein] + NADP+  (cytosol)
   Genes: BATRDET2_RS18230 or BATRDET2_RS01105 or BATRDET2_RS15025 or BATRDET2_RS13360 or BATRDET2_RS20040

82. enoyl-[acyl-carrier-protein] reductase (NADPH) (n-C14:0), EC 1.3.1.10
   H+ + NADPH + trans-Tetradec-2-enoyl-[acyl-carrier protein] → Myristoyl-ACP (n-C14:0ACP) + NADP+  (cytosol)
   Genes: BATRDET2_RS08845

83. 14mtpentdec2eACP[c][e]:nad[c]P+ oxidoreductase (A-specific), EC 1.3.1.10
   14-methyl-trans-pentadec-2-enoyl-ACP + H+ + NADPH → 14-methyl-pentadecanoyl-ACP + NADP+  (cytosol)
   Genes: BATRDET2_RS08845

84. 14-methyl-trans-pentadec-2-enoyl-ACPNAD+ oxidoreductase (A-specific), EC 1.3.1.9
   14-methyl-trans-pentadec-2-enoyl-ACP + H+ + NADH → 14-methyl-pentadecanoyl-ACP + NAD+  (cytosol)
   Genes: BATRDET2_RS05300

85. enoyl-[acyl-carrier-protein] reductase (NADH) (n-C16:0), EC 1.3.1.9
   H+ + NADH + trans-Hexadec-2-enoyl-[acyl-carrier protein] → NAD+ + Palmitoyl-ACP (n-C16:0ACP)  (cytosol)
   Genes: BATRDET2_RS05300

86. 3-oxoacyl-[acyl-carrier-protein] synthase (n-C18:0), EC 2.3.1.41
   H+ + Malonyl-[acyl-carrier protein] + Palmitoyl-ACP (n-C16:0ACP) → 3-Oxooctadecanoyl-[acyl-carrier protein] + acyl carrier protein + CO2  (cytosol)
   Genes: (BATRDET2_RS05095 or BATRDET2_RS06080) and (BATRDET2_RS05100 or BATRDET2_RS18220)

87. 3-oxoacyl-[acyl-carrier-protein] reductase (n-C18:0), EC 1.1.1.100
   3-Oxooctadecanoyl-[acyl-carrier protein] + H+ + NADPH ⇌ (R)-3-Hydroxyoctadecanoyl-[acyl-carrier protein] + NADP+  (cytosol)
   Genes: BATRDET2_RS13360 or BATRDET2_RS15025 or BATRDET2_RS20040 or BATRDET2_RS01105 or BATRDET2_RS18230

88. enoyl-[acyl-carrier-protein] reductase (NADPH) (n-C16:0), EC 1.3.1.10
   H+ + NADPH + trans-Hexadec-2-enoyl-[acyl-carrier protein] → NADP+ + Palmitoyl-ACP (n-C16:0ACP)  (cytosol)
   Genes: BATRDET2_RS08845

89. enoyl-[acyl-carrier-protein] reductase (NADH) (n-C18:0), EC 1.3.1.9
   H+ + NADH + trans-octadec-2-enoyl-[acyl-carrier protein] → NAD+ + Octadecanoyl-ACP (n-C18:0ACP)  (cytosol)
   Genes: BATRDET2_RS05300

90. enoyl-[acyl-carrier-protein] reductase (NADPH) (n-C18:0), EC 1.3.1.10
   H+ + NADPH + trans-octadec-2-enoyl-[acyl-carrier protein] → NADP+ + Octadecanoyl-ACP (n-C18:0ACP)  (cytosol)
   Genes: BATRDET2_RS08845

91. enoyl-[acyl-carrier-protein] reductase (NADH) (n-C4:0), EC 1.3.1.9
   But-2-enoyl-[acyl-carrier protein] + H+ + NADH → Butyryl-ACP (n-C4:0ACP) + NAD+  (cytosol)
   Genes: BATRDET2_RS05300

92. 3-oxoacyl-[acyl-carrier-protein] synthase (n-C6:0), EC 2.3.1.41
   Butyryl-ACP (n-C4:0ACP) + H+ + Malonyl-[acyl-carrier protein] → 3-Oxohexanoyl-[acyl-carrier protein] + acyl carrier protein + CO2  (cytosol)
   Genes: (BATRDET2_RS06080 or BATRDET2_RS05095) and (BATRDET2_RS18220 or BATRDET2_RS05100)

93. 3-oxoacyl-[acyl-carrier-protein] reductase (n-C6:0), EC 1.1.1.100
   3-Oxohexanoyl-[acyl-carrier protein] + H+ + NADPH ⇌ (R)-3-Hydroxyhexanoyl-[acyl-carrier protein] + NADP+  (cytosol)
   Genes: BATRDET2_RS18230 or BATRDET2_RS01105 or BATRDET2_RS15025 or BATRDET2_RS13360 or BATRDET2_RS20040

94. enoyl-[acyl-carrier-protein] reductase (NADPH) (n-C4:0), EC 1.3.1.10
   But-2-enoyl-[acyl-carrier protein] + H+ + NADPH → Butyryl-ACP (n-C4:0ACP) + NADP+  (cytosol)
   Genes: BATRDET2_RS08845

95. 4mtpent2eACP[c][e]:nad[c]P+ oxidoreductase (A-specific), EC 1.3.1.10
   4-methyl-trans-pent-2-enoyl-ACP + H+ + NADPH → 4-methyl-pentanoyl-ACP + NADP+  (cytosol)
   Genes: BATRDET2_RS08845

96. 4-methyl-pentanoyl-ACPmalonyl-[acyl-carrier-protein] C-acyltransferase (decarboxylating), EC 2.3.1.41
   4-methyl-pentanoyl-ACP + H+ + Malonyl-[acyl-carrier protein] → 6-methyl-3-oxo-heptanoyl-ACP + acyl carrier protein + CO2  (cytosol)
   Genes: (BATRDET2_RS06080 or BATRDET2_RS05095) and (BATRDET2_RS18220 or BATRDET2_RS05100)

97. 6-methyl-3-oxo-heptanoyl-ACPNADP+ oxidoreductase, EC 1.1.1.100
   6-methyl-3-oxo-heptanoyl-ACP + H+ + NADPH ⇌ 6-methyl-3-hydroxy-heptanoyl-ACP + NADP+  (cytosol)
   Genes: BATRDET2_RS01105 or BATRDET2_RS18230 or BATRDET2_RS13360 or BATRDET2_RS15025 or BATRDET2_RS20040

98. 4-methyl-trans-pent-2-enoyl-ACPNAD+ oxidoreductase (A-specific), EC 1.3.1.9
   4-methyl-trans-pent-2-enoyl-ACP + H+ + NADH → 4-methyl-pentanoyl-ACP + NAD+  (cytosol)
   Genes: BATRDET2_RS05300

99. enoyl-[acyl-carrier-protein] reductase (NADH) (n-C6:0), EC 1.3.1.9
   H+ + NADH + trans-Hex-2-enoyl-[acyl-carrier protein] → Hexanoyl-ACP (n-C6:0ACP) + NAD+  (cytosol)
   Genes: BATRDET2_RS05300

100. 3-oxoacyl-[acyl-carrier-protein] synthase (n-C8:0), EC 2.3.1.41
   H+ + Hexanoyl-ACP (n-C6:0ACP) + Malonyl-[acyl-carrier protein] → 3-Oxooctanoyl-[acyl-carrier protein] + acyl carrier protein + CO2  (cytosol)
   Genes: (BATRDET2_RS05100 or BATRDET2_RS18220) and (BATRDET2_RS06080 or BATRDET2_RS05095)

101. 3-oxoacyl-[acyl-carrier-protein] reductase (n-C8:0), EC 1.1.1.100
   3-Oxooctanoyl-[acyl-carrier protein] + H+ + NADPH ⇌ (R)-3-Hydroxyoctanoyl-[acyl-carrier protein] + NADP+  (cytosol)
   Genes: BATRDET2_RS01105 or BATRDET2_RS18230 or BATRDET2_RS13360 or BATRDET2_RS15025 or BATRDET2_RS20040

102. enoyl-[acyl-carrier-protein] reductase (NADPH) (n-C6:0), EC 1.3.1.10
   H+ + NADPH + trans-Hex-2-enoyl-[acyl-carrier protein] → Hexanoyl-ACP (n-C6:0ACP) + NADP+  (cytosol)
   Genes: BATRDET2_RS08845

103. 6mthept2eACP[c][e]:nad[c]P+ oxidoreductase (A-specific), EC 1.3.1.10
   6-methyl-trans-hept-2-enoyl-ACP + H+ + NADPH → 6-methyl-heptanoyl-ACP + NADP+  (cytosol)
   Genes: BATRDET2_RS08845

104. 6-methyl-heptanoyl-ACPmalonyl-[acyl-carrier-protein] C-acyltransferase (decarboxylating), EC 2.3.1.41
   6-methyl-heptanoyl-ACP + H+ + Malonyl-[acyl-carrier protein] → 8-methyl-3-oxo-nonanoyl-ACP + acyl carrier protein + CO2  (cytosol)
   Genes: (BATRDET2_RS18220 or BATRDET2_RS05100) and (BATRDET2_RS05095 or BATRDET2_RS06080)

105. 8-methyl-3-oxo-nonanoyl-ACPNADP+ oxidoreductase, EC 1.1.1.100
   8-methyl-3-oxo-nonanoyl-ACP + H+ + NADPH ⇌ 8-methyl-3-hydroxy-nonanoyl-ACP + NADP+  (cytosol)
   Genes: BATRDET2_RS15025 or BATRDET2_RS13360 or BATRDET2_RS20040 or BATRDET2_RS18230 or BATRDET2_RS01105

106. 6-methyl-trans-hept-2-enoyl-ACPNAD+ oxidoreductase (A-specific), EC 1.3.1.9
   6-methyl-trans-hept-2-enoyl-ACP + H+ + NADH → 6-methyl-heptanoyl-ACP + NAD+  (cytosol)
   Genes: BATRDET2_RS05300

107. enoyl-[acyl-carrier-protein] reductase (NADH) (n-C8:0), EC 1.3.1.9
   H+ + NADH + trans-Oct-2-enoyl-[acyl-carrier protein] → NAD+ + Octanoyl-ACP (n-C8:0ACP)  (cytosol)
   Genes: BATRDET2_RS05300

108. 3-oxoacyl-[acyl-carrier-protein] synthase (n-C10:0), EC 2.3.1.41
   H+ + Malonyl-[acyl-carrier protein] + Octanoyl-ACP (n-C8:0ACP) → 3-Oxodecanoyl-[acyl-carrier protein] + acyl carrier protein + CO2  (cytosol)
   Genes: (BATRDET2_RS18220 or BATRDET2_RS05100) and (BATRDET2_RS06080 or BATRDET2_RS05095)

109. 3-oxoacyl-[acyl-carrier-protein] reductase (n-C10:0), EC 1.1.1.100
   3-Oxodecanoyl-[acyl-carrier protein] + H+ + NADPH ⇌ (R)-3-Hydroxydecanoyl-[acyl-carrier protein] + NADP+  (cytosol)
   Genes: BATRDET2_RS18230 or BATRDET2_RS01105 or BATRDET2_RS20040 or BATRDET2_RS15025 or BATRDET2_RS13360

110. enoyl-[acyl-carrier-protein] reductase (NADPH) (n-C8:0), EC 1.3.1.10
   H+ + NADPH + trans-Oct-2-enoyl-[acyl-carrier protein] → NADP+ + Octanoyl-ACP (n-C8:0ACP)  (cytosol)
   Genes: BATRDET2_RS08845

111. 8mtnon2eACP[c][e]:nad[c]P+ oxidoreductase (A-specific), EC 1.3.1.10
   8-methyl-trans-non-2-enoyl-ACP + H+ + NADPH → 8-methyl-nonanoyl-ACP + NADP+  (cytosol)
   Genes: BATRDET2_RS08845

112. 8-methyl-nonanoyl-ACPmalonyl-[acyl-carrier-protein] C-acyltransferase (decarboxylating), EC 2.3.1.41
   8-methyl-nonanoyl-ACP + H+ + Malonyl-[acyl-carrier protein] → 10-methyl-3-oxo-undecanoyl-ACP + acyl carrier protein + CO2  (cytosol)
   Genes: (BATRDET2_RS06080 or BATRDET2_RS05095) and (BATRDET2_RS05100 or BATRDET2_RS18220)

113. 10-methyl-3-oxo-undecanoyl-ACPNADP+ oxidoreductase, EC 1.1.1.100
   10-methyl-3-oxo-undecanoyl-ACP + H+ + NADPH ⇌ 10-methyl-3-hydroxy-undecanoyl-ACP + NADP+  (cytosol)
   Genes: BATRDET2_RS15025 or BATRDET2_RS13360 or BATRDET2_RS20040 or BATRDET2_RS18230 or BATRDET2_RS01105

114. 8-methyl-trans-non-2-enoyl-ACPNAD+ oxidoreductase (A-specific), EC 1.3.1.9
   8-methyl-trans-non-2-enoyl-ACP + H+ + NADH → 8-methyl-nonanoyl-ACP + NAD+  (cytosol)
   Genes: BATRDET2_RS05300

115. 3-hydroxyacyl-CoA dehydratase (3-hydroxyisobutyryl-CoA), EC 4.2.1.17
   2-Methylprop-2-enoyl-CoA + H2O → (S)-3-Hydroxyisobutyryl-CoA  (cytosol)
   Genes: WP_003328842.1 or WP_003328841.1 or WP_003327763.1 or BATRDET2_RS15655 or WP_003327703.1 or WP_003325180.1 or BATRDET2_RS06525

116. 3-hydroxyacyl-CoA ((R)-3-hydroxybutanoyl-CoA), EC 4.2.1.55
   (R)-3-hydroxybutanoyl-CoA(4-) ⇌ crotonoyl-CoA(4-) + H2O  (cytosol)
   Genes: WP_003328767.1

117. 3-hydroxyacyl-CoA dehydratase (3-hydroxybutanoyl-CoA), EC 4.2.1.17
   (S)-3-hydroxybutanoyl-CoA(4-) ⇌ crotonoyl-CoA(4-) + H2O  (cytosol)
   Genes: WP_003327703.1 or BATRDET2_RS06525 or WP_003325180.1 or WP_003328842.1 or WP_003327763.1 or BATRDET2_RS15655 or WP_003328841.1

118. 2-Methylprop-2-enoyl-CoA (2-Methylbut-2-enoyl-CoA), EC 4.2.1.17
   2-methylcrotonoyl-CoA(4-) + H2O ⇌ (2S,3S)-3-hydroxy-2-methylbutanoyl-CoA(4-)  (cytosol)
   Genes: (WP_003327763.1 or WP_003328841.1 or BATRDET2_RS15655 or WP_003328842.1 or BATRDET2_RS06525 or WP_003325180.1 or WP_003327703.1) or BATRDET2_RS11775

119. 3-hydroxyacyl-CoA dehydrogenase (2-Methylacetoacetyl-CoA), EC 1.1.1.35
   (2S,3S)-3-hydroxy-2-methylbutanoyl-CoA(4-) + NAD+ ⇌ 2-methylacetoacetyl-CoA(4-) + H+ + NADH  (cytosol)
   Genes: ((WP_003327006.1 or BATRDET2_RS11775) and BATRDET2_RS11775) or (WP_003327006.1 or BATRDET2_RS11775)

120. Fatty-Acid- Coenzyme A Ligase (Tetradecanoate), EC 6.2.1.3
   ATP + CoA + tetradecanoate (n-C14:0) → AMP + Diphosphate + Tetradecanoyl-CoA (n-C14:0CoA)  (cytosol)
   Genes: BATRDET2_RS12465 or BATRDET2_RS03530 or BATRDET2_RS02205 or WP_003327720.1 or BATRDET2_RS06515 or BATRDET2_RS06045 or BATRDET2_RS02875 or WP_003325178.1 or BATRDET2_RS02865

121. C160 Fatty Acid Activation, EC 6.2.1.3
   ATP + CoA + Hexadecanoate (n-C16:0) → AMP + Palmitoyl-CoA (n-C16:0CoA) + Diphosphate  (cytosol)
   Genes: BATRDET2_RS06515 or WP_003327720.1 or BATRDET2_RS02205 or BATRDET2_RS03530 or BATRDET2_RS12465 or BATRDET2_RS06045 or WP_003325178.1 or BATRDET2_RS02865 or BATRDET2_RS02875

122. Fatty-Acid- Coenzyme A Ligase (Hexadecenoate)
   ATP + CoA + Hexadecenoate (n-C16:1) ⇌ AMP + Hexadecenoyl-CoA (n-C16:1CoA) + Diphosphate  (cytosol)
   Genes: WP_003327720.1 or BATRDET2_RS06515 or BATRDET2_RS12465 or BATRDET2_RS02205 or BATRDET2_RS03530 or WP_003325178.1 or BATRDET2_RS02865 or BATRDET2_RS02875 or BATRDET2_RS06045

123. C180 Fatty Acid Activation, EC 6.2.1.3
   ATP + CoA + octadecanoate (n-C18:0) → AMP + Diphosphate + Stearoyl-CoA (n-C18:0CoA)  (cytosol)
   Genes: BATRDET2_RS03530 or BATRDET2_RS02205 or BATRDET2_RS12465 or WP_003327720.1 or BATRDET2_RS06515 or BATRDET2_RS02875 or BATRDET2_RS02865 or WP_003325178.1 or BATRDET2_RS06045

124. C181 Fatty Acid Activation, EC 6.2.1.3
   ATP + CoA + octadecenoate (n-C18:1) → AMP + Octadecenoyl-CoA (n-C18:1CoA) + Diphosphate  (cytosol)
   Genes: BATRDET2_RS02865 or WP_003325178.1 or BATRDET2_RS02875 or BATRDET2_RS06045 or BATRDET2_RS06515 or WP_003327720.1 or BATRDET2_RS02205 or BATRDET2_RS03530 or BATRDET2_RS12465

125. fatty-acid--CoA ligase (ANTEISO15), EC 6.2.1.3
   ATP + CoA + Fatty acid (Anteiso-C15:0) ⇌ fa4coa,Anteiso-C15:0 CoA Anteisopentadecanoyl-CoA + AMP + Diphosphate  (cytosol)
   Genes: BATRDET2_RS12465 or BATRDET2_RS03530 or BATRDET2_RS02205 or BATRDET2_RS06515 or WP_003327720.1 or BATRDET2_RS02875 or WP_003325178.1 or BATRDET2_RS02865 or BATRDET2_RS06045

126. fatty-acid--CoA ligase (ANTEISO17), EC 6.2.1.3
   ATP + CoA + Fatty acid (Anteiso-C17:0) ⇌ fa12coa,Anteiso-C17:0 CoA Anteisoheptadecanoyl-CoA + AMP + Diphosphate  (cytosol)
   Genes: BATRDET2_RS06045 or BATRDET2_RS02875 or WP_003325178.1 or BATRDET2_RS02865 or BATRDET2_RS12465 or BATRDET2_RS03530 or BATRDET2_RS02205 or BATRDET2_RS06515 or WP_003327720.1

127. fatty-acid--CoA ligase (ISO14), EC 6.2.1.3
   ATP + CoA + Fatty acid (Iso-C14:0) ⇌ AMP + fa1coa,Iso-C14:0 CoA Isotetradecanoyl-CoA + Diphosphate  (cytosol)
   Genes: BATRDET2_RS12465 or BATRDET2_RS02205 or BATRDET2_RS03530 or WP_003327720.1 or BATRDET2_RS06515 or BATRDET2_RS02875 or WP_003325178.1 or BATRDET2_RS02865 or BATRDET2_RS06045

128. fatty-acid--CoA ligase (ISO15), EC 6.2.1.3
   ATP + CoA + Fatty acid (Iso-C15:0) ⇌ AMP + fa3coa,Iso-C15:0 CoA Isopentadecanoyl-CoA + Diphosphate  (cytosol)
   Genes: WP_003325178.1 or BATRDET2_RS02865 or BATRDET2_RS02875 or BATRDET2_RS06045 or WP_003327720.1 or BATRDET2_RS06515 or BATRDET2_RS02205 or BATRDET2_RS03530 or BATRDET2_RS12465

129. fatty-acid--CoA ligase (ISO16), EC 6.2.1.3
   ATP + CoA + Fatty acid (iso-C16:0) ⇌ AMP + fa6coa,Iso-C16:0 CoA Isohexadecanoyl-CoA + Diphosphate  (cytosol)
   Genes: WP_003327720.1 or BATRDET2_RS06515 or BATRDET2_RS12465 or BATRDET2_RS03530 or BATRDET2_RS02205 or BATRDET2_RS06045 or BATRDET2_RS02865 or WP_003325178.1 or BATRDET2_RS02875

130. fatty-acid--CoA ligase (ISO17), EC 6.2.1.3
   ATP + CoA + Fatty acid (Iso-C17:0) ⇌ AMP + fa11coa, Iso-C17:0 CoA Isoheptadecanoyl-CoA + Diphosphate  (cytosol)
   Genes: BATRDET2_RS02875 or WP_003325178.1 or BATRDET2_RS02865 or BATRDET2_RS06045 or BATRDET2_RS12465 or BATRDET2_RS02205 or BATRDET2_RS03530 or BATRDET2_RS06515 or WP_003327720.1

131. 3-hydroxyacyl-CoA dehydrogenase (acetoacetyl-CoA), EC 1.1.1.35
   Acetoacetyl-CoA + H+ + NADH ⇌ (S)-3-hydroxybutanoyl-CoA(4-) + NAD+  (cytosol)
   Genes: (BATRDET2_RS11775 and (WP_003327006.1 or BATRDET2_RS11775)) or (WP_003327006.1 or BATRDET2_RS11775)

132. 3-hydroxyacyl-CoA dehydrogenase (3-oxohexanoyl-CoA), EC 1.1.1.35
   3-Oxohexanoyl-CoA + H+ + NADH ⇌ (S)-3-Hydroxyhexanoyl-CoA + NAD+  (cytosol)
   Genes: ((BATRDET2_RS11775 or WP_003327006.1) and BATRDET2_RS11775) or (WP_003327006.1 or BATRDET2_RS11775)

133. 3-hydroxyacyl-CoA dehydrogenase (3-oxooctanoyl-CoA), EC 1.1.1.35
   3-Oxooctanoyl-CoA + H+ + NADH ⇌ (S)-3-Hydroxyoctanoyl-CoA + NAD+  (cytosol)
   Genes: (BATRDET2_RS11775 and (BATRDET2_RS11775 or WP_003327006.1)) or (BATRDET2_RS11775 or WP_003327006.1)

134. 3-hydroxyacyl-CoA dehydratase (3-hydroxyoctanoyl-CoA), EC 4.2.1.17
   (S)-3-Hydroxyoctanoyl-CoA ⇌ H2O + trans-Oct-2-enoyl-CoA  (cytosol)
   Genes: WP_003328842.1 or BATRDET2_RS15655 or WP_003327763.1 or WP_003328841.1 or WP_003327703.1 or WP_003325180.1 or BATRDET2_RS06525

135. 3-hydroxyacyl-CoA dehydrogenase (3-oxodecanoyl-CoA), EC 1.1.1.35
   3-Oxodecanoyl-CoA + H+ + NADH ⇌ (S)-3-Hydroxydecanoyl-CoA + NAD+  (cytosol)
   Genes: (BATRDET2_RS11775 and (BATRDET2_RS11775 or WP_003327006.1)) or (WP_003327006.1 or BATRDET2_RS11775)

136. 3-hydroxyacyl-CoA dehydratase (3-hydroxydecanoyl-CoA), EC 4.2.1.17
   (S)-3-Hydroxydecanoyl-CoA ⇌ trans-Dec-2-enoyl-CoA + H2O  (cytosol)
   Genes: WP_003327703.1 or BATRDET2_RS06525 or WP_003325180.1 or WP_003328842.1 or WP_003327763.1 or BATRDET2_RS15655 or WP_003328841.1

137. 3-hydroxyacyl-CoA dehydrogenase (3-oxododecanoyl-CoA), EC 1.1.1.35
   3-Oxododecanoyl-CoA + H+ + NADH ⇌ (S)-3-Hydroxydodecanoyl-CoA + NAD+  (cytosol)
   Genes: (BATRDET2_RS11775 and (WP_003327006.1 or BATRDET2_RS11775)) or (BATRDET2_RS11775 or WP_003327006.1)

138. 3-hydroxyacyl-CoA dehydratase (3-hydroxydodecanoyl-CoA), EC 4.2.1.17
   (S)-3-Hydroxydodecanoyl-CoA ⇌ trans-Dodec-2-enoyl-CoA + H2O  (cytosol)
   Genes: BATRDET2_RS06525 or WP_003325180.1 or WP_003327703.1 or BATRDET2_RS15655 or WP_003327763.1 or WP_003328841.1 or WP_003328842.1

139. 3-hydroxyacyl-CoA dehydrogenase (3-oxotetradecanoyl-CoA), EC 1.1.1.35
   3-Oxotetradecanoyl-CoA + H+ + NADH ⇌ (S)-3-Hydroxytetradecanoyl-CoA + NAD+  (cytosol)
   Genes: (BATRDET2_RS11775 and (WP_003327006.1 or BATRDET2_RS11775)) or (WP_003327006.1 or BATRDET2_RS11775)

140. 3-hydroxyacyl-CoA dehydratase (3-hydroxytetradecanoyl-CoA), EC 4.2.1.17
   (S)-3-Hydroxytetradecanoyl-CoA ⇌ H2O + trans-Tetradec-2-enoyl-CoA  (cytosol)
   Genes: WP_003327763.1 or BATRDET2_RS15655 or WP_003328841.1 or WP_003328842.1 or BATRDET2_RS06525 or WP_003325180.1 or WP_003327703.1

141. 3-hydroxyacyl-CoA dehydrogenase (3-oxohexadecanoyl-CoA), EC 1.1.1.35
   3-oxopalmitoyl-CoA(4-) + H+ + NADH ⇌ (S)-3-Hydroxyhexadecanoyl-CoA + NAD+  (cytosol)
   Genes: ((BATRDET2_RS11775 or WP_003327006.1) and BATRDET2_RS11775) or (WP_003327006.1 or BATRDET2_RS11775)

142. 3-hydroxyacyl-CoA dehydratase (3-hydroxyhexadecanoyl-CoA), EC 4.2.1.17
   (S)-3-Hydroxyhexadecanoyl-CoA ⇌ H2O + trans-Hexadec-2-enoyl-CoA  (cytosol)
   Genes: WP_003325180.1 or BATRDET2_RS06525 or WP_003327703.1 or WP_003327763.1 or BATRDET2_RS15655 or WP_003328841.1 or WP_003328842.1

143. 3-hydroxyadipyl-CoA dehydrogenase (NADH), EC 1.1.1.35
   (3S)-3-Hydroxyadipyl-CoA + NAD+ → H+ + NADH + 3-Oxoadipyl-CoA  (cytosol)
   Genes: ((WP_003327006.1 or BATRDET2_RS11775) and BATRDET2_RS11775) or (BATRDET2_RS11775 or WP_003327006.1)

144. beta-ketoacyl-ACP synthase, EC 2.3.1.41
   Acetyl-ACP + H+ + Malonyl-[acyl-carrier protein] → acyl carrier protein + Acetoacetyl-ACP + CO2  (cytosol)
   Genes: (BATRDET2_RS18220 or BATRDET2_RS05100) and (BATRDET2_RS06080 or BATRDET2_RS05095)

145. 3-oxoacyl-[acyl-carrier-protein] reductase (n-C4:0), EC 1.1.1.100
   Acetoacetyl-ACP + H+ + NADPH ⇌ (3R)-3-Hydroxyacyl-[acyl-carrier protein] + NADP+  (cytosol)
   Genes: BATRDET2_RS20040 or BATRDET2_RS15025 or BATRDET2_RS13360 or BATRDET2_RS18230 or BATRDET2_RS01105

Subsystem: Fatty acid synthesis